Pseudomonas_putida_OUS82_RAST_fbamodel_SEED_model (opencobra/COBRA.papers): Ubiquinone and other terpenoid-quinone biosynthesis
Organism: Pseudomonas putida OUS82
14 reactions and 16 genes.
The model file names no subsystems; reactions are grouped by the subsystem or pathway that their identifiers have in BiGG, VMH, KEGG or MetaCyc, so a group may be only a fragment of its pathway.

1. L-Tyrosine:2-oxoglutarate aminotransferase, EC 2.6.1.1, 2.6.1.5, 2.6.1.57
   2-Oxoglutarate + L-Tyrosine <=> L-Glutamate + p-hydroxyphenylpyruvate  (cytosol_0)
   Genes: (Pseudomonas_putida_OUS82.RAST.CDS.2374 or Pseudomonas_putida_OUS82.RAST.CDS.4060 or Pseudomonas_putida_OUS82.RAST.CDS.1978 or Pseudomonas_putida_OUS82.RAST.CDS.4197) or (Pseudomonas_putida_OUS82.RAST.CDS.4531 or Pseudomonas_putida_OUS82.RAST.CDS.1312) or (Pseudomonas_putida_OUS82.RAST.CDS.1312 or Pseudomonas_putida_OUS82.RAST.CDS.4531) or Pseudomonas_putida_OUS82.RAST.CDS.2536 or Pseudomonas_putida_OUS82.RAST.CDS.4531

2. 4 Hydroxyphenylpyruvate oxygen oxidoreductase hydroxylating decarboxylating, EC 1.13.11.27
   O2 + p-hydroxyphenylpyruvate => CO2 + Homogentisate  (cytosol_0)
   Genes: Pseudomonas_putida_OUS82.RAST.CDS.3302 or Pseudomonas_putida_OUS82.RAST.CDS.2753

3. chorismate pyruvate-lyase (4-hydroxybenzoate-forming), EC 4.1.3.40
   Chorismate => Pyruvate + 4-Hydroxybenzoate  (cytosol_0)
   Genes: Pseudomonas_putida_OUS82.RAST.CDS.4171

4. solanesyl-diphosphate:4-hydroxybenzoate nonaprenyltransferase, EC 2.5.1.39
   4-Hydroxybenzoate + Solanesyl diphosphate => PPi + H+ + Nonaprenyl-4-hydroxybenzoate  (cytosol_0)
   Genes: Pseudomonas_putida_OUS82.RAST.CDS.4172

5. all trans octaprenyl diphosphate 4 hydroxybenzoate 3 octaprenyltransferase, EC 2.5.1.-, 2.5.1.39
   4-Hydroxybenzoate + Farnesylfarnesylgeraniol => PPi + H+ + 3-Octaprenyl-4-hydroxybenzoate  (cytosol_0)
   Genes: Pseudomonas_putida_OUS82.RAST.CDS.4172

6. 3 octaprenyl 4 hydroxybenzoate carboxy lyase, EC 4.1.1.-
   H+ + 3-Octaprenyl-4-hydroxybenzoate => CO2 + 2-Octaprenylphenol  (cytosol_0)
   Genes: Pseudomonas_putida_OUS82.RAST.CDS.5791 or Pseudomonas_putida_OUS82.RAST.CDS.2310

7. rxn03394, EC 1.14.13.-
   NADPH + O2 + H+ + 2-Octaprenylphenol => H2O + NADP + 2-Octaprenyl-6-hydroxyphenol  (cytosol_0)
   Genes: Pseudomonas_putida_OUS82.RAST.CDS.269

8. S adenosyl L methionine 3 all trans octaprenylbenzene 1 2 diol 2 O methyltransferase, EC 2.1.1.222
   S-Adenosyl-L-methionine + 2-Octaprenyl-6-hydroxyphenol <=> S-Adenosyl-homocysteine + H+ + 2-Octaprenyl-6-methoxyphenol  (cytosol_0)
   Genes: Pseudomonas_putida_OUS82.RAST.CDS.3723

9. 3-demethylubiquinone-9 3-o-methyltransferase, EC 2.1.1.64
   S-Adenosyl-L-methionine + 2-Octaprenyl-3-methyl-5-hydroxy-6-methoxy-1,4-benzoquinone <=> S-Adenosyl-homocysteine + H+ + Ubiquinone-8  (cytosol_0)
   Genes: Pseudomonas_putida_OUS82.RAST.CDS.3723 or Pseudomonas_putida_OUS82.RAST.CDS.3723

10. 1R 6R 6 hydroxy 2 succinylcyclohexa 2 4 diene 1 carboxylate hydrolyase 2 succinylbenzoate forming, EC 4.2.1.113
   SHCHC => Succinylbenzoate + H2O  (cytosol_0)
   Genes: unknown gene

11. O-Succinylbenzoate:CoA ligase (AMP-forming), EC 6.2.1.26
   ATP + Succinylbenzoate + CoA => PPi + AMP + Succinylbenzoyl-CoA + H+  (cytosol_0)
   Genes: unknown gene

12. rxn03397_c0, EC 2.1.1.201
   S-Adenosyl-L-methionine + 2-Octaprenyl-6-methoxy-1,4-benzoquinone => S-Adenosyl-homocysteine + H+ + 2-Octaprenyl-3-methyl-6-methoxy-1,4-benzoquinone  (cytosol_0)
   Genes: unknown gene

13. 2 Octaprenyl 3 methyl 6 methoxy 1 4 benzoquinone NADPH2 oxygen oxidoreductase, EC 1.14.13.-
   NADPH + O2 + H+ + 2-Octaprenyl-3-methyl-6-methoxy-1,4-benzoquinone => H2O + NADP + 2-Octaprenyl-3-methyl-5-hydroxy-6-methoxy-1,4-benzoquinone  (cytosol_0)
   Genes: Pseudomonas_putida_OUS82.RAST.CDS.5808

14. Chorismate hydroxymutase, EC 5.4.4.2, 5.4.99.6
   Chorismate => Isochorismate  (cytosol_0)
   Genes: unknown gene

Genes: Pseudomonas_putida_OUS82.RAST.CDS.3723, Pseudomonas_putida_OUS82.RAST.CDS.4172, Pseudomonas_putida_OUS82.RAST.CDS.2374, Pseudomonas_putida_OUS82.RAST.CDS.4060, Pseudomonas_putida_OUS82.RAST.CDS.1978, Pseudomonas_putida_OUS82.RAST.CDS.4197, Pseudomonas_putida_OUS82.RAST.CDS.4531, Pseudomonas_putida_OUS82.RAST.CDS.1312, Pseudomonas_putida_OUS82.RAST.CDS.2536, Pseudomonas_putida_OUS82.RAST.CDS.4171, Pseudomonas_putida_OUS82.RAST.CDS.5808, Pseudomonas_putida_OUS82.RAST.CDS.3302, Pseudomonas_putida_OUS82.RAST.CDS.2753, Pseudomonas_putida_OUS82.RAST.CDS.5791, Pseudomonas_putida_OUS82.RAST.CDS.2310, Pseudomonas_putida_OUS82.RAST.CDS.269